methylerythritol phosphate pathway II in Bifidobacterium animalis
Subsystem of YL2 (AGStecher/OMM12-Resource), a genome-scale metabolic model of Bifidobacterium animalis. It holds 13 reactions and 6 genes.

1. CTP: 2-C-Methyl-D-erythritol 4-phosphate cytidylyltransferase (rxn03907_c0), EC 2.7.7.60
   CTP + 2-C-methyl-D-erythritol4-phosphate ⇌ PPi + 4--cytidine5-diphospho-2-C-methyl-D-erythritol  (cytosol)
   Genes: QQQ90601_1
   KEGG R05633; MetaNetX MNXR96807

2. ATP:4-(Cytidine 5'-diphospho)-2-C-methyl-D-erythritol 2-phosphotransferase (rxn03908_c0), EC 2.7.1.148
   ATP + 4--cytidine5-diphospho-2-C-methyl-D-erythritol → H+ + ADP + 2-phospho-4--cytidine5-diphospho-2-C-methyl-D-erythritol  (cytosol)
   Genes: QQQ90963_1
   KEGG R05634; MetaNetX MNXR96558

3. 2-Phospho-4-(cytidine 5'-diphospho)-2-C-methyl-D-erythritol CMP-lyase (cyclizing) (rxn03910_c0), EC 4.6.1.12
   2-phospho-4--cytidine5-diphospho-2-C-methyl-D-erythritol → CMP + 2-C-methyl-D-erythritol2-4-cyclodiphosphate  (cytosol)
   KEGG R05637; MetaNetX MNXR101424

4. (E)-4-hydroxy-3-methylbut-2-en-1-yl-diphosphate:protein-disulfide (rxn06991_c0), EC 1.17.7.1, 1.17.4.3
   2-C-methyl-D-erythritol2-4-cyclodiphosphate + Protein dithiol → H2O + 1-Hydroxy-2-methyl-2-butenyl 4-diphosphate + Protein disulfide  (cytosol)
   Genes: QQQ89826_1

5. isopentenyl-diphosphate:NAD(P)+ oxidoreductase (rxn04113_c0), EC 1.17.7.4, 1.17.1.2
   H+ + NADPH + 1-Hydroxy-2-methyl-2-butenyl 4-diphosphate → H2O + NADP + Isopentenyldiphosphate  (cytosol)
   Genes: QQQ89903_1

6. Isopentenyl-diphosphate delta3-delta2-isomerase (rxn00830_c0), EC 5.3.3.2
   Isopentenyldiphosphate ⇌ DMAPP  (cytosol)
   KEGG R01123; MetaNetX MNXR100796

7. 1-hydroxy-2-methyl-2-(E)-butenyl 4-diphosphate reductase (dmpp) (rxn08352_c0), EC 1.17.7.4, 1.17.1.2
   H2O + NAD + DMAPP → H+ + NADH + 1-Hydroxy-2-methyl-2-butenyl 4-diphosphate  (cytosol)
   Genes: QQQ89903_1

8. dimethyallyl diphosphate:NADP+ oxidoreductase (rxn04996_c0), EC 1.17.7.4, 1.17.1.2
   H+ + NADPH + 1-Hydroxy-2-methyl-2-butenyl 4-diphosphate → H2O + NADP + DMAPP  (cytosol)
   Genes: QQQ89903_1

9. isopentenyl-diphosphate:NAD+ oxidoreductase (rxn08756_c0), EC 1.17.7.4, 1.17.1.2
   H+ + NADH + 1-Hydroxy-2-methyl-2-butenyl 4-diphosphate → H2O + NAD + Isopentenyldiphosphate  (cytosol)
   Genes: QQQ89903_1

10. (E)-4-hydroxy-3-methylbut-2-enyl-diphosphate synthase (rxn26477_c0), EC 1.17.7.3
   2 H+ + 2-C-methyl-D-erythritol2-4-cyclodiphosphate + 2 Reducedferredoxin → H2O + 1-Hydroxy-2-methyl-2-butenyl 4-diphosphate + 2 Oxidizedferredoxin  (cytosol)
   Genes: QQQ89826_1

11. 1-Deoxy-D-xylulose-5-phosphate pyruvate-lyase (carboxylating) (rxn03909_c0), EC 2.2.1.7, 4.1.3.37
   Pyruvate + H+ + Glyceraldehyde3-phosphate → CO2 + 1-deoxy-D-xylulose5-phosphate  (cytosol)
   Genes: QQQ90364_1
   KEGG R05636; MetaNetX MNXR97831

12. 1-Deoxy-D-xylulose-5-phosphate isomeroreductase (rxn03958_c0), EC 1.1.1.267
   NADP + 2-C-methyl-D-erythritol4-phosphate ⇌ H+ + NADPH + 1-deoxy-D-xylulose5-phosphate  (cytosol)
   Genes: QQQ89825_1
   KEGG R05688; MetaNetX MNXR97830

13. Isopentenyl phosphate isomerase (rxn13773_c0), EC 5.3.3.2
   Isopentenyl phosphate ⇌ DMAP  (cytosol)